Pathway: Sphingolipid metabolism - Klebsiella pneumoniae subsp. pneumoniae KPNIH10
KEGG pathway kpc00600
Organism: Klebsiella pneumoniae subsp. pneumoniae KPNIH10 (Prokaryotes > Bacteria > Enterobacteria > Klebsiella)
Derived from the reference map by orthology, which does not show that the pathway is active here.
Class: Metabolism > Lipid metabolism

[Reactions]
  Digalactosylceramide => Galactosylceramide. Digalactosylceramide + H2O <=> Galactosylceramide + D-Galactose (R04019, EC 3.2.1.22). Catalysed by alpha-galactosidase: KPNIH10_01815; alpha-galactosidase: KPNIH10_00290.
  Sulfatide => Galactosylceramide. Sulfatide + H2O <=> Galactosylceramide + Sulfate (R04856, EC 3.1.6.1). Catalysed by arylsulfatase: KPNIH10_06740.
  Lactosylceramide => Glucosylceramide. Lactosylceramide + H2O <=> Glucosylceramide + D-Galactose (R03355, EC 3.2.1.23). Catalysed by beta-galactosidase: lacZ (KPNIH10_12605), lacZ (KPNIH10_26520).
  alpha-D-Galactosyl-(1->4)-beta-D-galactosyl-(1->4)-beta-D-glucosyl-(1<->1)-ceramide => Lactosylceramide. alpha-D-Galactosyl-(1->4)-beta-D-galactosyl-(1->4)-beta-D-glucosyl-(1<->1)-ceramide + H2O <=> D-Galactose + Lactosylceramide (R03618, EC 3.2.1.22). Catalysed by alpha-galactosidase: KPNIH10_01815; alpha-galactosidase: KPNIH10_00290.
